SRR9275409.asm1 (Gibbons-Lab/2021_microbiome_course_data): Anaplerotic Reactions
Organism: an organism or community that the file does not name
5 reactions and 6 genes.
The model file names no subsystems; reactions are grouped by the subsystem or pathway that their identifiers have in BiGG, VMH, KEGG or MetaCyc, so a group may be only a fragment of its pathway.

- L-Malate + NAD+ → CO2 + NADH + Pyruvate in the cytosol. Malic enzyme (NAD) (EC 1.1.1.38, 1.1.1.39), encoded by k141_42_16.
- L-Malate + NADP+ → CO2 + NADPH + Pyruvate in the cytosol. Malic enzyme (NADP) (EC 1.1.1.40), encoded by k141_42_16.
- H2O + Diphosphate → H+ + 2 Phosphate in the cytosol. Inorganic diphosphatase (EC 3.6.1.1), encoded by k141_162_113 or k141_43_38 or k141_68_88 or k141_90_91.
- H2O + Inorganic triphosphate → H+ + Phosphate + Diphosphate in the cytosol. Inorganic triphosphatase (EC 3.6.1.25), encoded by k141_43_38 or k141_68_88.
- ATP + Oxaloacetate → ADP + CO2 + Phosphoenolpyruvate in the cytosol. Phosphoenolpyruvate carboxykinase (EC 4.1.1.49), encoded by k141_88_196.